226185.9 (emmamglass/PATHGENN): Valine, leucine and isoleucine biosynthesis
Organism: Enterococcus faecalis V583
4 reactions and 4 genes.
The model file names no subsystems; reactions are grouped by the subsystem or pathway that their identifiers have in BiGG, VMH, KEGG or MetaCyc, so a group may be only a fragment of its pathway.
Identifiers like efa:EF1314 are KEGG genes, often of other species, which seem to stand in for this genome's matching genes.

- L-Valine + Pyruvate <=> 3-Methyl-2-oxobutanoate + L-Alanine in the cytosol. Valine--Pyruvate Aminotransferase (EC 2.6.1.66), encoded by efa:EF1314 or bpsc:BBPC_0939.
- H2O + Acetyl-CoA + 3-Methyl-2-oxobutanoate => 2-Isopropylmalate + CoA + H+ in the cytosol. 2-Isopropylmalate Synthase (EC 2.3.3.13, 4.1.3.12), encoded by acel:acsn021_37080.
- Pyruvate + H+ + 2-Oxobutyrate <=> CO2 + 2-Aceto-2-hydroxybutanoate in the cytosol. Acetolactate Synthase (EC 2.2.1.6), encoded by efa:EF1213.
- 2 Pyruvate + H+ => CO2 + (2S)-2-hydroxy-2-methyl-3-oxobutanoate in the cytosol. (S)-2-acetolactate pyruvate-lyase (carboxylating) (EC 2.2.1.6, 4.1.3.18), encoded by efa:EF1213.

Genes: efa:EF1314, bpsc:BBPC_0939, efa:EF1213, acel:acsn021_37080